Lactobacillus plantarum strain Lp820 (Tjmoutinho/Lactobacillus): Glycerolipid metabolism
Organism: Lactiplantibacillus plantarum
4 reactions and 9 genes.
The model file names no subsystems; reactions are grouped by the subsystem or pathway that their identifiers have in BiGG, VMH, KEGG or MetaCyc, so a group may be only a fragment of its pathway.

1. ATP:glycerol 3-phosphotransferase (rxn00615_c), EC 2.7.1.30
   ATP + Glycerol <=> ADP + H+ + Glycerol-3-phosphate  (cytosol)
   Genes: 1590_._585_._peg_._2481 or 1590_._585_._peg_._580

2. Glycerol:NAD+ oxidoreductase (rxn00763_c), EC 1.1.1.-, 1.1.1.1, 1.1.1.21
   NAD + Glycerol <=> NADH + H+ + D-Glyceraldehyde  (cytosol)
   Genes: 1590_._585_._peg_._1773 or 1590_._585_._peg_._1924 or 1590_._585_._peg_._234 or 1590_._585_._peg_._3205 or 1590_._585_._peg_._538

3. D-Glyceraldehyde:NAD+ oxidoreductase (rxn01286_c), EC 1.2.1.3
   H2O + NAD + D-Glyceraldehyde => NADH + 2 H+ + Glycerate  (cytosol)
   Genes: 1590_._585_._peg_._297

4. propane-1,3-diol:NAD+ 1-oxidoreductase (rxn02235_c), EC 1.1.1.202
   NAD + 1,3-Propanediol <=> NADH + H+ + 3-Hydroxypropanal  (cytosol)
   Genes: 1590_._585_._peg_._1921 or 1590_._585_._peg_._1921

Genes: 1590_._585_._peg_._2481, 1590_._585_._peg_._580, 1590_._585_._peg_._1773, 1590_._585_._peg_._1924, 1590_._585_._peg_._234, 1590_._585_._peg_._3205, 1590_._585_._peg_._538, 1590_._585_._peg_._1921, 1590_._585_._peg_._297